One subsystem of AGORA2 Clostridium clostridioforme 90A3, a genome-scale metabolic model of Clostridium clostridioforme 90A3, version 2.01: 487 reactions and 309 genes (part 4 of 4).

361. beta-glucuronidase reaction product export Repaglinide
   Repaglinide [cytosol] => Repaglinide [extracellular space]

362. riboflavin transport in via proton symport reversible
   H+ [extracellular space] + Riboflavin [extracellular space] <=> H+ [cytosol] + Riboflavin [cytosol]
   Genes: HMPREF1088_RS02595 or HMPREF1088_RS04395
   MetaNetX MNXR4624

363. Riboflavin Transport (ATP Dependent)
   ATP [cytosol] + H2O [cytosol] + Riboflavin [extracellular space] => ADP [cytosol] + H+ [cytosol] + phosphate [cytosol] + Riboflavin [cytosol]
   Genes: 999404.4."580.peg or 999404.4.973".peg
   MetaNetX MNXR104031

364. Glucuronate transport in via proton symport SKF 104557 Carbamyl Glucuronide
   H+ [extracellular space] + SKF 104557 Carbamyl Glucuronide [extracellular space] => H+ [cytosol] + SKF 104557 Carbamyl Glucuronide [cytosol]

365. beta-glucuronidase reaction product export SKF 104557  (N-Despropyl Ropinirole)
   SKF 104557 (N-Despropyl Ropinirole) [cytosol] => SKF 104557 (N-Despropyl Ropinirole) [extracellular space]

366. Glucuronate transport in via proton symport SKF 96990 Glucuronide
   H+ [extracellular space] + SKF 96990 Glucuronide [extracellular space] => H+ [cytosol] + SKF 96990 Glucuronide [cytosol]

367. beta-glucuronidase reaction product export SKF 96990
   SKF 96990 [cytosol] => SKF 96990 [extracellular space]

368. Glucuronate transport in via proton symport SKF 89124 Glucuronide
   H+ [extracellular space] + SKF 89124 Glucuronide [extracellular space] => H+ [cytosol] + SKF 89124 Glucuronide [cytosol]

369. beta-glucuronidase reaction product export Hydroxy Ropinirole
   Hydroxy Ropinirole [cytosol] => Hydroxy Ropinirole [extracellular space]

370. Glucuronate transport in via proton symport rosuvastatin-glucuronide
   H+ [extracellular space] + rosuvastatin-glucuronide [extracellular space] => H+ [cytosol] + rosuvastatin-glucuronide [cytosol]

371. beta-glucuronidase reaction product export rosuvastatin
   rosuvastatin [cytosol] => rosuvastatin [extracellular space]

372. Glucuronate transport in via proton symport R-6-Hydroxywarfarin Glucuronate
   R-6-Hydroxywarfarin Glucuronate [extracellular space] + H+ [extracellular space] => R-6-Hydroxywarfarin Glucuronate [cytosol] + H+ [cytosol]

373. beta-glucuronidase reaction product export R-6-Hydroxywarfarin
   R-6-Hydroxywarfarin [cytosol] => R-6-Hydroxywarfarin [extracellular space]

374. Glucuronate transport in via proton symport R-7-Hydroxy Warfarin Glucuronate
   R-7-Hydroxy Warfarin Glucuronate [extracellular space] + H+ [extracellular space] => R-7-Hydroxy Warfarin Glucuronate [cytosol] + H+ [cytosol]

375. beta-glucuronidase reaction product export R-7-Hydroxywarfarin
   R-7-Hydroxywarfarin [cytosol] => R-7-Hydroxywarfarin [extracellular space]

376. Glucuronate transport in via proton symport R-8-Hydroxywarfarin Glucuronate
   R-8-Hydroxywarfarin Glucuronate [extracellular space] + H+ [extracellular space] => R-8-Hydroxywarfarin Glucuronate [cytosol] + H+ [cytosol]

377. beta-glucuronidase reaction product export R-8-Hydroxywarfarin
   R-8-Hydroxywarfarin [cytosol] => R-8-Hydroxywarfarin [extracellular space]

378. salicin transport via PEP:Pyr PTS
   Phosphoenolpyruvate [cytosol] + Salicin [extracellular space] => Pyruvate [cytosol] + Salicin 6-phosphate [cytosol]
   Genes: (HMPREF1088_RS00360 or HMPREF1088_RS12770 or HMPREF1088_RS13915 or HMPREF1088_RS07780) and unknown gene and (HMPREF1088_RS13915 or HMPREF1088_RS07780 or HMPREF1088_RS00360 or HMPREF1088_RS12770) and HMPREF1088_RS12755 and (HMPREF1088_RS13915 or HMPREF1088_RS07780 or HMPREF1088_RS00360 or HMPREF1088_RS12770)
   MetaNetX MNXR55898

379. D sorbitol transport via PEPPyr PTS
   Phosphoenolpyruvate [cytosol] + D-glucitol [extracellular space] => Pyruvate [cytosol] + D-Sorbitol 6-phosphate [cytosol]
   Genes: unknown genes and HMPREF1088_RS12755 and unknown genes
   MetaNetX MNXR4785

380. beta-glucuronidase reaction product export Sb-611855 (Intermediate Of M3)
   Sb-611855 (Intermediate Of M3) [cytosol] => Sb-611855 (Intermediate Of M3) [extracellular space]

381. beta-glucuronidase reaction product export Sb_Y (Intermediate Of M4)
   Sb_Y (Intermediate Of M4) [cytosol] => Sb_Y (Intermediate Of M4) [extracellular space]

382. Glucuronate transport in via proton symport SCH 488128
   H+ [extracellular space] + SCH 488128 [extracellular space] => H+ [cytosol] + SCH 488128 [cytosol]

383. Glucuronate transport in via proton symport SCH 57871 Glucuronide
   H+ [extracellular space] + SCH 57871 Glucuronide [extracellular space] => H+ [cytosol] + SCH 57871 Glucuronide [cytosol]

384. beta-glucuronidase reaction product export SCH 57871
   SCH 57871 [cytosol] => SCH 57871 [extracellular space]

385. L-serine reversible transport via proton symport
   H+ [extracellular space] + L-serine [extracellular space] <=> H+ [cytosol] + L-serine [cytosol]
   MetaNetX MNXR104352

386. Glucuronate transport in via proton symport Nw 1689 Acyl Glucuronide
   H+ [extracellular space] + Nw 1689 Acyl Glucuronide [extracellular space] => H+ [cytosol] + Nw 1689 Acyl Glucuronide [cytosol]

387. beta-glucuronidase reaction product export Nw 1689 (N-Dealkylated Safinamide)
   Nw 1689 (N-Dealkylated Safinamide) [cytosol] => Nw 1689 (N-Dealkylated Safinamide) [extracellular space]

388. Glucuronate transport in via proton symport Sulfathiazole Glucuronide
   H+ [extracellular space] + Sulfathiazole Glucuronide [extracellular space] => H+ [cytosol] + Sulfathiazole Glucuronide [cytosol]

389. beta-glucuronidase reaction product export Sulfathiazole
   Sulfathiazole [cytosol] => Sulfathiazole [extracellular space]

390. Siroheme transport via ABC system
   ATP [cytosol] + H2O [cytosol] + Siroheme [extracellular space] => ADP [cytosol] + H+ [cytosol] + phosphate [cytosol] + Siroheme [cytosol]

391. Glucuronate transport in via proton symport simvastatin-acyl-glucuronide
   H+ [extracellular space] + simvastatin-acyl-glucuronide [extracellular space] => H+ [cytosol] + simvastatin-acyl-glucuronide [cytosol]

392. Glucuronate transport in via proton symport 2-Sulfamoylacetylphenol Glucuronide
   H+ [extracellular space] + 2-Sulfamoylacetylphenol Glucuronide [extracellular space] => H+ [cytosol] + 2-Sulfamoylacetylphenol Glucuronide [cytosol]

393. beta-glucuronidase reaction product export 2-Sulfamoylacetylphenol
   2-Sulfamoylacetylphenol [cytosol] => 2-Sulfamoylacetylphenol [extracellular space]

394. beta-glucuronidase reaction product export simvastatin dihydroxy acid form
   simvastatin dihydroxy acid form [cytosol] => simvastatin dihydroxy acid form [extracellular space]

395. Glucuronate transport in via proton symport SN38 glucuronide
   H+ [extracellular space] + SN38 glucuronide [extracellular space] => H+ [cytosol] + SN38 glucuronide [cytosol]

396. beta-glucuronidase reaction product export SN-38 (active metabolite of irinotecan)
   SN-38 [cytosol] => SN-38 [extracellular space]

397. sulfate transport in via proton symport
   H+ [extracellular space] + sulfate [extracellular space] <=> H+ [cytosol] + sulfate [cytosol]
   Genes: HMPREF1088_RS12840 or WP_002583450.1
   MetaNetX MNXR4870

398. spermidine transport via ABC system, EC 3.6.3.31
   ATP [cytosol] + H2O [cytosol] + Spermidine [extracellular space] => ADP [cytosol] + H+ [cytosol] + phosphate [cytosol] + Spermidine [cytosol]
   Genes: (HMPREF1088_RS22360 or HMPREF1088_RS00655 or HMPREF1088_RS21960) and HMPREF1088_RS21965 and HMPREF1088_RS21975 and unknown genes and HMPREF1088_RS21970 and unknown gene
   MetaNetX MNXR29075

399. Glucuronate transport in via proton symport Sulfinpyrazone Glucuronide
   H+ [extracellular space] + Sulfinpyrazone Glucuronide [extracellular space] => H+ [cytosol] + Sulfinpyrazone Glucuronide [cytosol]

400. Glucuronate transport in via proton symport Sulfinpyrazone Sulfone Glucuronide
   H+ [extracellular space] + Sulfinpyrazone Sulfone Glucuronide [extracellular space] => H+ [cytosol] + Sulfinpyrazone Sulfone Glucuronide [cytosol]

401. beta-glucuronidase reaction product export Sulfinpyrazone Sulfone
   Sulfinpyrazone Sulfone [cytosol] => Sulfinpyrazone Sulfone [extracellular space]

402. beta-glucuronidase reaction product export Sulfinpyrazone
   Sulfinpyrazone [cytosol] => Sulfinpyrazone [extracellular space]

403. Glucuronate transport in via proton symport Sitagliptin M3 (Ether Glucuronide Conjugate Of A Hydroxylated Derivative)
   H+ [extracellular space] + Sitagliptin M3 (Ether Glucuronide Conjugate Of A Hydroxylated Derivative) [extracellular space] => H+ [cytosol] + Sitagliptin M3 (Ether Glucuronide Conjugate Of A Hydroxylated Derivative) [cytosol]

404. Glucuronate transport in via proton symport Sitagliptin M4 (N-Carbomyl Glucuronide Conjugate)
   H+ [extracellular space] + Sitagliptin M4 (N-Carbomyl Glucuronide Conjugate) [extracellular space] => H+ [cytosol] + Sitagliptin M4 (N-Carbomyl Glucuronide Conjugate) [cytosol]

405. beta-glucuronidase reaction product export Sitagliptin
   Sitagliptin [cytosol] => Sitagliptin [extracellular space]

406. stachyose transport via ABC system (import)
   ATP [cytosol] + H2O [cytosol] + Stachyose [extracellular space] => ADP [cytosol] + H+ [cytosol] + phosphate [cytosol] + Stachyose [cytosol]

407. succinate transport via proton symport
   H+ [extracellular space] + Succinate [extracellular space] <=> H+ [cytosol] + Succinate [cytosol]
   MetaNetX MNXR4949

408. sucrose transport via PEP:Pyr PTS, EC 2.7.1.69
   Phosphoenolpyruvate [cytosol] + Sucrose [extracellular space] => Pyruvate [cytosol] + Sucrose 6-phosphate [cytosol]
   Genes: (HMPREF1088_RS25745 or HMPREF1088_RS00290) and unknown gene and HMPREF1088_RS12755 and (HMPREF1088_RS00290 or HMPREF1088_RS25745)
   MetaNetX MNXR4963

409. sulfoacetate transport via ABC system
   ATP [cytosol] + H2O [cytosol] + sulfoacetate [extracellular space] => ADP [cytosol] + H+ [cytosol] + phosphate [cytosol] + sulfoacetate [cytosol]
   Genes: HMPREF1088_RS18945 and HMPREF1088_RS11325 and HMPREF1088_RS11330
   MetaNetX MNXR4964

410. Glucuronate transport in via proton symport S-4-Hydroxywarfarin Glucuronate
   S-4-Hydroxywarfarin Glucuronate [extracellular space] + H+ [extracellular space] => S-4-Hydroxywarfarin Glucuronate [cytosol] + H+ [cytosol]

411. beta-glucuronidase reaction product export S-4-Hydroxywarfarin
   S-4-Hydroxywarfarin [cytosol] => S-4-Hydroxywarfarin [extracellular space]

412. Glucuronate transport in via proton symport S-6-Hydroxywarfarin Glucuronate
   S-6-Hydroxywarfarin Glucuronate [extracellular space] + H+ [extracellular space] => S-6-Hydroxywarfarin Glucuronate [cytosol] + H+ [cytosol]

413. beta-glucuronidase reaction product export S-6-Hydroxywarfarin
   S-6-Hydroxywarfarin [cytosol] => S-6-Hydroxywarfarin [extracellular space]

414. Glucuronate transport in via proton symport N-(2-Methyl-3-Chlorophenyl)-Anthranilic Acid
   H+ [extracellular space] + N-(2-Methyl-3-Chlorophenyl)-Anthranilic Acid [extracellular space] => H+ [cytosol] + N-(2-Methyl-3-Chlorophenyl)-Anthranilic Acid [cytosol]

415. taurine transport via ABC system, EC 3.6.3.36
   ATP [cytosol] + H2O [cytosol] + Taurine [extracellular space] => ADP [cytosol] + H+ [cytosol] + phosphate [cytosol] + Taurine [cytosol]
   Genes: (HMPREF1088_RS18945 and HMPREF1088_RS11325 and HMPREF1088_RS11330) or HMPREF1088_RS18935
   MetaNetX MNXR4988

416. Glucuronate transport in via proton symport Troglitazone Glucuronide
   H+ [extracellular space] + Troglitazone Glucuronide [extracellular space] => H+ [cytosol] + Troglitazone Glucuronide [cytosol]

417. beta-glucuronidase reaction product export Troglitazone
   Troglitazone [cytosol] => Troglitazone [extracellular space]

418. thiamine transport via ABC system
   ATP [cytosol] + H2O [cytosol] + Thiamin [extracellular space] => ADP [cytosol] + H+ [cytosol] + phosphate [cytosol] + Thiamin [cytosol]
   Genes: 999404.4.3178_25.peg or 999404.4.3179_23.peg or 999404.4.3180_24.peg or 999404.4.63_25.peg or 999404.4.64_24.peg
   MetaNetX MNXR5051

419. Thiamine Transport in via Proton Antiport
   H+ [cytosol] + Thiamin [extracellular space] <=> H+ [extracellular space] + Thiamin [cytosol]
   Genes: HMPREF1088_RS17845
   MetaNetX MNXR104829

420. beta-glucuronidase reaction product export thiomethyl-sulphoxide-conjugate-acetaminophen
   thiomethyl-sulphoxide-conjugate-acetaminophen [cytosol] => thiomethyl-sulphoxide-conjugate-acetaminophen [extracellular space]

421. beta-glucuronidase reaction product export Tolfenamic Acid 1A
   Tolfenamic Acid 1A [cytosol] => Tolfenamic Acid 1A [extracellular space]

422. beta-glucuronidase reaction product export Tolfenamic Acid 1B
   Tolfenamic Acid 1B [cytosol] => Tolfenamic Acid 1B [extracellular space]

423. beta-glucuronidase reaction product export Tolfenamic Acid 1X
   Tolfenamic Acid 1X [cytosol] => Tolfenamic Acid 1X [extracellular space]

424. beta-glucuronidase reaction product export Tolfenamic Acid 2A
   Tolfenamic Acid 2A [cytosol] => Tolfenamic Acid 2A [extracellular space]

425. beta-glucuronidase reaction product export Tolfenamic Acid 2
   Tolfenamic Acid 2 [cytosol] => Tolfenamic Acid 2 [extracellular space]

426. beta-glucuronidase reaction product export Tolfenamic Acid 3
   Tolfenamic Acid 3 [cytosol] => Tolfenamic Acid 3 [extracellular space]

427. beta-glucuronidase reaction product export Tolfenamic Acid 4
   Tolfenamic Acid 4 [cytosol] => Tolfenamic Acid 4 [extracellular space]

428. Glucuronate transport in via proton symport N-(2-Hydroxymethyl-3-Chlorophenyl)-Anthranilic Acid
   H+ [extracellular space] + N-(2-Hydroxymethyl-3-Chlorophenyl)-Anthranilic Acid [extracellular space] => H+ [cytosol] + N-(2-Hydroxymethyl-3-Chlorophenyl)-Anthranilic Acid [cytosol]

429. Glucuronate transport in via proton symport N-(2-Hydroxymethyl-3-Chloro-4-Hydroxyphenyl)-Anthranilic Acid
   H+ [extracellular space] + N-(2-Hydroxymethyl-3-Chloro-4-Hydroxyphenyl)-Anthranilic Acid [extracellular space] => H+ [cytosol] + N-(2-Hydroxymethyl-3-Chloro-4-Hydroxyphenyl)-Anthranilic Acid [cytosol]

430. Glucuronate transport in via proton symport N-(2-Formyl-3-Chlorophenyl) Anthranilic Acid
   H+ [extracellular space] + N-(2-Formyl-3-Chlorophenyl) Anthranilic Acid [extracellular space] => H+ [cytosol] + N-(2-Formyl-3-Chlorophenyl) Anthranilic Acid [cytosol]

431. Glucuronate transport in via proton symport Tolfenamic Acid M4A
   H+ [extracellular space] + Tolfenamic Acid M4A [extracellular space] => H+ [cytosol] + Tolfenamic Acid M4A [cytosol]

432. Glucuronate transport in via proton symport N-(2-Methyl-3- Chloro-4-Hydroxyphenyl)-Anthranilic Acid
   H+ [extracellular space] + N-(2-Methyl-3- Chloro-4-Hydroxyphenyl)-Anthranilic Acid [extracellular space] => H+ [cytosol] + N-(2-Methyl-3- Chloro-4-Hydroxyphenyl)-Anthranilic Acid [cytosol]

433. Glucuronate transport in via proton symport Tolfenamic Acid M5A
   H+ [extracellular space] + Tolfenamic Acid M5A [extracellular space] => H+ [cytosol] + Tolfenamic Acid M5A [cytosol]

434. Glucuronate transport in via proton symport Tolfenamic Acid M5B
   H+ [extracellular space] + Tolfenamic Acid M5B [extracellular space] => H+ [cytosol] + Tolfenamic Acid M5B [cytosol]

435. Glucuronate transport in via proton symport N-(2-Carboxy-3-Chlorophenyl)-Anthranilic Acid
   H+ [extracellular space] + N-(2-Carboxy-3-Chlorophenyl)-Anthranilic Acid [extracellular space] => H+ [cytosol] + N-(2-Carboxy-3-Chlorophenyl)-Anthranilic Acid [cytosol]

436. Glucuronate transport in via proton symport N-(2-Methyl-3-Chloro-4-Metoxyphenyl)-Anthranilic Acid
   H+ [extracellular space] + N-(2-Methyl-3-Chloro-4-Metoxyphenyl)-Anthranilic Acid [extracellular space] => H+ [cytosol] + N-(2-Methyl-3-Chloro-4-Metoxyphenyl)-Anthranilic Acid [cytosol]

437. beta-glucuronidase reaction product export Tolfenamic Acid
   Tolfenamic Acid [cytosol] => Tolfenamic Acid [extracellular space]

438. Glucuronate transport in via proton symport Telmisartan Glucuronide
   H+ [extracellular space] + Telmisartan Glucuronide [extracellular space] => H+ [cytosol] + Telmisartan Glucuronide [cytosol]

439. beta-glucuronidase reaction product export Telmisartan
   Telmisartan [cytosol] => Telmisartan [extracellular space]

440. beta-glucuronidase reaction product export thiomethyl-conjugate-acetaminophen
   thiomethyl-conjugate-acetaminophen [cytosol] => thiomethyl-conjugate-acetaminophen [extracellular space]

441. Trimethylamine transport via proton symport, reversible
   H+ [extracellular space] + trimethylamine [extracellular space] <=> H+ [cytosol] + trimethylamine [cytosol]

442. Glucuronate transport in via proton symport Tolcapone N-Acetyl Amino Glucuronide
   H+ [extracellular space] + Tolcapone N-Acetyl Amino Glucuronide [extracellular space] => H+ [cytosol] + Tolcapone N-Acetyl Amino Glucuronide [cytosol]

443. beta-glucuronidase reaction product export Tolcapone N-Acetyl Amino Metabolite
   Tolcapone N-Acetyl Amino Metabolite [cytosol] => Tolcapone N-Acetyl Amino Metabolite [extracellular space]

444. Glucuronate transport in via proton symport Tolcapone Amine Glucuronide
   H+ [extracellular space] + Tolcapone Amine Glucuronide [extracellular space] => H+ [cytosol] + Tolcapone Amine Glucuronide [cytosol]

445. beta-glucuronidase reaction product export Tolcapone Amine Derivative
   Tolcapone Amine Derivative [cytosol] => Tolcapone Amine Derivative [extracellular space]

446. Glucuronate transport in via proton symport Tolcapone 3-Beta-D-Glucuronide
   H+ [extracellular space] + Tolcapone 3-Beta-D-Glucuronide [extracellular space] => H+ [cytosol] + Tolcapone 3-Beta-D-Glucuronide [cytosol]

447. beta-glucuronidase reaction product export Tolcapone?è
   Tolcapone [cytosol] => Tolcapone [extracellular space]

448. beta-glucuronidase reaction product export Tempol Hydroxylamine
   Tempol Hydroxylamine [cytosol] => Tempol Hydroxylamine [extracellular space]

449. Glucuronate transport in via proton symport Tempol 1-O-Glucuronide And 4-O-Glucoside
   H+ [extracellular space] + Tempol 1-O-Glucuronide And 4-O-Glucoside [extracellular space] => H+ [cytosol] + Tempol 1-O-Glucuronide And 4-O-Glucoside [cytosol]

450. Glucuronate transport in via proton symport Tempol 4-O-Glucuronide
   H+ [extracellular space] + Tempol 4-O-Glucuronide [extracellular space] => H+ [cytosol] + Tempol 4-O-Glucuronide [cytosol]

451. beta-glucuronidase reaction product export Tempol 4-O-Glucoside
   Tempol 4-O-Glucoside [cytosol] => Tempol 4-O-Glucoside [extracellular space]

452. trehalose transport via PEP:Pyr PTS, EC 2.7.1.69
   Phosphoenolpyruvate [cytosol] + Trehalose [extracellular space] => Pyruvate [cytosol] + alpha,alpha-Trehalose 6-phosphate [cytosol]
   Genes: HMPREF1088_RS12755 and unknown gene and HMPREF1088_RS03855 and HMPREF1088_RS03855
   MetaNetX MNXR5126

453. Glucuronate transport in via proton symport thiomethyl-sulphoxide-acetaminophen-glucuronide
   H+ [extracellular space] + thiomethyl-sulphoxide-acetaminophen-glucuronide [extracellular space] => H+ [cytosol] + thiomethyl-sulphoxide-acetaminophen-glucuronide [cytosol]

454. uracil transport in via proton symport
   H+ [extracellular space] + uracil [extracellular space] => H+ [cytosol] + uracil [cytosol]
   Genes: HMPREF1088_RS17845 or (WP_002584670.1 or WP_002587543.1 or HMPREF1088_RS20470)

455. Urea Transport via Facilitate Diffusion
   Urea [extracellular space] <=> Urea [cytosol]
   MetaNetX MNXR105156

456. L-valine transport via ABC system
   ATP [cytosol] + H2O [cytosol] + L-valine [extracellular space] => ADP [cytosol] + H+ [cytosol] + phosphate [cytosol] + L-valine [cytosol]
   Genes: 999404.4.262_22.peg or 999404.4.2621_22.peg or 999404.4.2622_23.peg or 999404.4.2623_26.peg or 999404.4.2624_25.peg or 999404.4.2625_24.peg or 999404.4.263_23.peg or 999404.4.264_26.peg or 999404.4.265_25.peg or 999404.4.266_24.peg
   MetaNetX MNXR5322

457. L-valine reversible transport via proton symport
   H+ [extracellular space] + L-valine [extracellular space] <=> H+ [cytosol] + L-valine [cytosol]
   Genes: HMPREF1088_RS02260 or HMPREF1088_RS24035
   MetaNetX MNXR5323

458. L-Valine Transport in via Sodium Symport
   Sodium [extracellular space] + L-valine [extracellular space] => Sodium [cytosol] + L-valine [cytosol]
   Genes: 999404.4.514_27.peg
   MetaNetX MNXR105189

459. xanthine transport in via proton symport
   H+ [extracellular space] + Xanthine [extracellular space] => H+ [cytosol] + Xanthine [cytosol]
   Genes: 999404.4.1708.peg or 999404.4.1865.peg or 999404.4.405.peg or 999404.4.5269.peg

460. D-xylose transport via ABC system
   ATP [cytosol] + H2O [cytosol] + aldehydo-D-xylose [extracellular space] => ADP [cytosol] + H+ [cytosol] + phosphate [cytosol] + aldehydo-D-xylose [cytosol]
   Genes: unknown genes and HMPREF1088_RS18265
   MetaNetX MNXR79874

461. D-Xylose Reversible Transport
   aldehydo-D-xylose [extracellular space] <=> aldehydo-D-xylose [cytosol]
   Genes: HMPREF1088_RS14935
   MetaNetX MNXR105270

462. zinc transport via ABC system, EC 3.6.3.5
   ATP [cytosol] + H2O [cytosol] + Zinc [extracellular space] => ADP [cytosol] + H+ [cytosol] + phosphate [cytosol] + Zinc [cytosol]
   Genes: (HMPREF1088_RS08910 or HMPREF1088_RS15860 or HMPREF1088_RS25070) and (HMPREF1088_RS15855 or HMPREF1088_RS08915 or HMPREF1088_RS25075) and (HMPREF1088_RS25080 or HMPREF1088_RS15850 or HMPREF1088_RS08920)
   MetaNetX MNXR5385

463. Major Facilitator (Mfs) Tcdb:2.A.18.6.3
   L-glutamate [extracellular space] + Sodium [extracellular space] => L-glutamate [cytosol] + Sodium [cytosol]
   Genes: HMPREF1088_RS10895 or HMPREF1088_RS04465 or HMPREF1088_RS02275 or HMPREF1088_RS24605 or HMPREF1088_RS23245

464. Major Facilitator(MFS) TCDB:2.A.1.14.6
   Chloride [extracellular space] <=> Chloride [cytosol]
   Genes: WP_002583232.1
   MetaNetX MNXR1218

465. 7-Aminoclonazepam transport, reversible, hypothetical reaction
   7-Aminoclonazepam [extracellular space] <=> 7-Aminoclonazepam [cytosol]

466. 7-Amino Nitrozepam transport, reversible, hypothetical reaction
   7-Amino Nitrozepam [extracellular space] <=> 7-Amino Nitrozepam [cytosol]

467. Clonazepam transport, reversible, hypothetical reaction
   Clonazepam [extracellular space] <=> Clonazepam [cytosol]

468. Nitrosochloramphenicol transport, reversible, hypothetical reaction
   Nitrosochloramphenicol [extracellular space] <=> Nitrosochloramphenicol [cytosol]

469. Nitrazepam transport, reversible, hypothetical reaction
   Nitrazepam, Benzalin, Neozepam [extracellular space] <=> Nitrazepam, Benzalin, Neozepam [cytosol]

470. beta-glucuronidase reaction product export Chloramphenicol
   Chloramphenicol [cytosol] => Chloramphenicol [extracellular space]

471. Chloramphenicol transport, reversible, hypothetical reaction
   Chloramphenicol [extracellular space] <=> Chloramphenicol [cytosol]

472. Copper transport via ABC system, EC 3.6.3.4
   ATP [cytosol] + Cu2+ [extracellular space] + H2O [cytosol] => ADP [cytosol] + Cu2+ [cytosol] + H+ [cytosol] + phosphate [cytosol]
   Genes: HMPREF1088_RS22050 or HMPREF1088_RS13325 or HMPREF1088_RS18435
   MetaNetX MNXR19990

473. Copper export via ATPase, EC 3.6.3, 3.6.3.4
   ATP [cytosol] + Cu2+ [cytosol] + H2O [cytosol] => ADP [cytosol] + Cu2+ [extracellular space] + H+ [cytosol] + phosphate [cytosol]
   Genes: HMPREF1088_RS13325 or HMPREF1088_RS22050 or HMPREF1088_RS18435
   MetaNetX MNXR19990

474. Folate Transport by ABCa11
   ATP [cytosol] + Folate [cytosol] + H2O [cytosol] => ADP [cytosol] + Folate [extracellular space] + H+ [cytosol] + phosphate [cytosol]
   Genes: 999404.4.3172_25.peg or 999404.4.4208_26.peg or 999404.4.4209_27.peg or 999404.4.4210_27.peg

475. Folate Transport via Proton Symport
   Folate [extracellular space] + H+ [extracellular space] <=> Folate [cytosol] + H+ [cytosol]
   MetaNetX MNXR99612

476. Glucuronate transport in via proton symport Hesperetin 3-O-Glucuronide (Aglycone Of Hesperidin)
   H+ [extracellular space] + Hesperetin 3-O-Glucuronide (Aglycone Of Hesperidin) [extracellular space] => H+ [cytosol] + Hesperetin 3-O-Glucuronide (Aglycone Of Hesperidin) [cytosol]

477. beta-glucuronidase reaction product export Hesperetin 3-O-Glucuronide (Aglycone Of Hesperidin)
   Hesperetin 3-O-Glucuronide (Aglycone Of Hesperidin) [cytosol] => Hesperetin 3-O-Glucuronide (Aglycone Of Hesperidin) [extracellular space]

478. Glucuronate transport in via proton symport Hesperetin 7-O-Glucuronide (Aglycone Of Hesperidin)
   H+ [extracellular space] + Hesperetin 7-O-Glucuronide (Aglycone Of Hesperidin) [extracellular space] => H+ [cytosol] + Hesperetin 7-O-Glucuronide (Aglycone Of Hesperidin) [cytosol]

479. beta-glucuronidase reaction product export Hesperetin 7-O-Glucuronide (Aglycone Of Hesperidin)
   Hesperetin 7-O-Glucuronide (Aglycone Of Hesperidin) [cytosol] => Hesperetin 7-O-Glucuronide (Aglycone Of Hesperidin) [extracellular space]

480. potassium transport via uniport reversible (facilitated diffusion)
   potassium [extracellular space] <=> potassium [cytosol]
   MetaNetX MNXR3189

481. potassium proton antiporter irreversible
   H+ [extracellular space] + potassium [cytosol] => H+ [cytosol] + potassium [extracellular space]
   Genes: (HMPREF1088_RS25085 or HMPREF1088_RS16840) or HMPREF1088_RS26060 or (HMPREF1088_RS18310 or HMPREF1088_RS16835 or HMPREF1088_RS26055 or HMPREF1088_RS25090 or WP_002587645.1)

482. magnesium transport via ABC system, EC 3.6.3.2
   ATP [cytosol] + H2O [cytosol] + magnesium [extracellular space] => ADP [cytosol] + H+ [cytosol] + magnesium [cytosol] + phosphate [cytosol]
   MetaNetX MNXR3513

483. magnesium transport in/out via permease (no H+)
   magnesium [cytosol] <=> magnesium [extracellular space]
   Genes: (WP_002583812.1 or WP_002567947.1) or HMPREF1088_RS01990
   MetaNetX MNXR3516

484. D-ribose transport out via ABC system
   ATP [cytosol] + H2O [cytosol] + D-ribose [cytosol] => ADP [cytosol] + H+ [cytosol] + phosphate [cytosol] + D-ribose [extracellular space]
   Genes: (HMPREF1088_RS22015 or HMPREF1088_RS21330 or HMPREF1088_RS03525 or HMPREF1088_RS03225 or HMPREF1088_RS10325 or HMPREF1088_RS22160 or HMPREF1088_RS08305 or HMPREF1088_RS17870 or HMPREF1088_RS04580 or HMPREF1088_RS02185 or HMPREF1088_RS00240 or HMPREF1088_RS02720 or HMPREF1088_RS10730 or HMPREF1088_RS08895 or HMPREF1088_RS01815 or HMPREF1088_RS16515) and (HMPREF1088_RS16525 or HMPREF1088_RS04575 or HMPREF1088_RS21325 or HMPREF1088_RS10330 or HMPREF1088_RS00235 or HMPREF1088_RS16510) and (HMPREF1088_RS04585 or HMPREF1088_RS16520 or HMPREF1088_RS01820 or HMPREF1088_RS02190 or HMPREF1088_RS10725 or HMPREF1088_RS17915 or HMPREF1088_RS21335 or HMPREF1088_RS22020 or HMPREF1088_RS03230 or HMPREF1088_RS05765 or HMPREF1088_RS02725 or HMPREF1088_RS11970 or HMPREF1088_RS23405 or HMPREF1088_RS03530 or HMPREF1088_RS00215 or HMPREF1088_RS18180 or HMPREF1088_RS10320 or HMPREF1088_RS19160 or HMPREF1088_RS08890) and (HMPREF1088_RS04590 or HMPREF1088_RS10315)
   MetaNetX MNXR69860

485. D-ribose transport via ABC system, EC 3.6.3.17
   ATP [cytosol] + H2O [cytosol] + D-ribose [extracellular space] => ADP [cytosol] + H+ [cytosol] + phosphate [cytosol] + D-ribose [cytosol]
   Genes: (HMPREF1088_RS02720 or HMPREF1088_RS10730 or HMPREF1088_RS00240 or HMPREF1088_RS04580 or HMPREF1088_RS02185 or HMPREF1088_RS08305 or HMPREF1088_RS17870 or HMPREF1088_RS16515 or HMPREF1088_RS01815 or HMPREF1088_RS08895 or HMPREF1088_RS03525 or HMPREF1088_RS21330 or HMPREF1088_RS22015 or HMPREF1088_RS22160 or HMPREF1088_RS10325 or HMPREF1088_RS03225) and (HMPREF1088_RS18180 or HMPREF1088_RS10320 or HMPREF1088_RS00215 or HMPREF1088_RS08890 or HMPREF1088_RS19160 or HMPREF1088_RS03530 or HMPREF1088_RS23405 or HMPREF1088_RS02725 or HMPREF1088_RS03230 or HMPREF1088_RS22020 or HMPREF1088_RS05765 or HMPREF1088_RS21335 or HMPREF1088_RS11970 or HMPREF1088_RS16520 or HMPREF1088_RS04585 or HMPREF1088_RS17915 or HMPREF1088_RS10725 or HMPREF1088_RS02190 or HMPREF1088_RS01820) and (HMPREF1088_RS21325 or HMPREF1088_RS04575 or HMPREF1088_RS16525 or HMPREF1088_RS16510 or HMPREF1088_RS00235 or HMPREF1088_RS10330) and (HMPREF1088_RS10315 or HMPREF1088_RS04590)
   MetaNetX MNXR69860

486. Glucuronate transport in via proton symport N-(2-Methyl-3-Chloro-5-Hydroxyphenyl)-Anthranilic Acid
   H+ [extracellular space] + N-(2-Methyl-3-Chloro-5-Hydroxyphenyl)-Anthranilic Acid [extracellular space] => H+ [cytosol] + N-(2-Methyl-3-Chloro-5-Hydroxyphenyl)-Anthranilic Acid [cytosol]

487. beta-glucuronidase reaction product export N-(2-Methyl-3-Chloro-5-Hydroxyphenyl)-Anthranilic Acid
   N-(2-Methyl-3-Chloro-5-Hydroxyphenyl)-Anthranilic Acid [cytosol] => N-(2-Methyl-3-Chloro-5-Hydroxyphenyl)-Anthranilic Acid [extracellular space]

Subsystem: Transport, extracellular